One subsystem of iCEL1314 (mxl6w94/C.elegans-longevity-simulation), a genome-scale metabolic model of Caenorhabditis elegans: 27 reactions and 31 genes.
The model file names no subsystems; reactions are grouped by the subsystem or pathway that their identifiers have in BiGG, VMH, KEGG or MetaCyc, so a group may be only a fragment of its pathway.

1. Dolichol kinase, EC 2.7.1.108
   CTP + Dolichol -> CDP + Dolichol phosphate + H+  (cytosol)
   Genes: dolk-1
   KEGG R01018

2. UDP-N-acetyl-D-glucosamine:dolichyl-phosphate N-acetyl-D-glucosamine phosphotransferase, EC 2.7.8.15
   UDP-N-acetyl-D-glucosamine + Dolichol phosphate <-> N-Acetyl-D-glucosaminyldiphosphodolichol + UMP  (cytosol)
   Genes: algn-7
   KEGG R05969

3. UDP-GlcNAc:dolichyl-pyrophosphoryl-GlcNAc GlcNAc transferase, EC 2.4.1.141
   N-Acetyl-D-glucosaminyldiphosphodolichol + UDP-N-acetyl-D-glucosamine -> UDP + H+ + N,N'-Diacetylchitobiosyldiphosphodolichol  (cytosol)
   Genes: algn-14 or algn-13
   KEGG R05970

4. chitobiosyldiphosphodolichol beta-mannosyltransferase, EC 2.4.1.142
   GDP-D-mannose + N,N'-Diacetylchitobiosyldiphosphodolichol -> beta-D-Mannosyldiacetylchitobiosyldiphosphodolichol + GDP + H+  (cytosol)
   Genes: algn-1
   KEGG R05972

5. GDP-mannose:glycolipid 3-alpha-D-mannosyltransferase, EC 2.4.1.132
   beta-D-Mannosyldiacetylchitobiosyldiphosphodolichol + GDP-D-mannose -> GDP + H+ + alpha-D-mannosyl-beta-D-mannosyl-diacylchitobiosyldiphosphodolichol  (cytosol)
   Genes: algn-2
   KEGG R05973

6. GDP-D-mannose:D-Man-alpha-(1->3)-D-Man-beta-(1->4)-D-GlcNAc-beta-(1->4)-D-GlcNAc-diphosphodolichol alpha-6-mannosyltransferase, EC 2.4.1.257
   GDP-D-mannose + alpha-D-mannosyl-beta-D-mannosyl-diacylchitobiosyldiphosphodolichol -> (alpha-D-mannosyl)2-beta-D-mannosyl-diacetylchitobiosyldiphosphodolichol + GDP + H+  (cytosol)
   Genes: algn-2
   KEGG R06238

7. GDP-mannose:glycolipid 1,2-alpha-D-mannosyltransferase; GDP-mannose:glycolipid 1,2-alpha-D-mannosyltransferase, EC 2.4.1.131
   (alpha-D-mannosyl)2-beta-D-mannosyl-diacetylchitobiosyldiphosphodolichol + 2 GDP-D-mannose -> 2 GDP + 2 H+ + (alpha-D-Mannosyl)4-beta-D-mannosyl-diacetylchitobiosyldiphosphodolichol  (cytosol)
   Genes: algn-11
   KEGG R06127, R06128

8. dolichyl-phosphate-mannose-glycolipid alpha-mannosyltransferase (5man to 6man), EC 2.4.1.258
   (alpha-D-Mannosyl)4-beta-D-mannosyl-diacetylchitobiosyldiphosphodolichol + Dolichyl phosphate D-mannose -> (alpha-D-Mannosyl)5-beta-D-mannosyl-diacetylchitobiosyldiphosphodolichol + Dolichol phosphate + H+  (cytosol)
   Genes: algn-3
   KEGG R06258

9. UDPglucose:dolichyl-phosphate beta-D-glucosyltransferase, EC 2.4.1.117
   Dolichol phosphate + UDPglucose -> Dolichyl beta-D-glucosyl phosphate + UDP  (cytosol)
   Genes: algn-5
   KEGG R01005

10. dolichyl-P-Glc:Man9GlcNAc2-PP-dolichol alpha-1,3-glucosyltransferase, EC 2.4.1.267
   Dolichyl beta-D-glucosyl phosphate + (alpha-D-Mannosyl)8-beta-D-mannosyl-diacetylchitobiosyldiphosphodolichol -> Dolichol phosphate + alpha-D-Glucosyl-(alpha-D-mannosyl)8-beta-D-mannosyl-diacetylchitobiosyldiphosphodolichol + H+  (cytosol)
   Genes: algn-6
   KEGG R06262

11. GDPmannose:dolichyl-phosphate O-beta-D-mannosyltransferase, EC 2.4.1.83
   GDP-D-mannose + Dolichol phosphate <-> GDP + Dolichyl phosphate D-mannose  (cytosol)
   Genes: dpm-1 or dpm-3
   KEGG R01009

12. dolichyl-phosphate-mannose-glycolipid alpha-mannosyltransferase (6man to 7man), EC 2.4.1.259
   (alpha-D-Mannosyl)5-beta-D-mannosyl-diacetylchitobiosyldiphosphodolichol + Dolichyl phosphate D-mannose -> Dolichol phosphate + (alpha-D-Mannosyl)6-beta-D-mannosyl-diacetylchitobiosyldiphosphodolichol + H+  (cytosol)
   Genes: algn-9
   KEGG R06259

13. dolichyl-phosphate-mannose-glycolipid alpha-mannosyltransferase (7man to 8man), EC 2.4.1.260
   (alpha-D-Mannosyl)6-beta-D-mannosyl-diacetylchitobiosyldiphosphodolichol + Dolichyl phosphate D-mannose -> Dolichol phosphate + H+ + (alpha-D-Mannosyl)7-beta-D-mannosyl-diacetylchitobiosyldiphosphodolichol  (cytosol)
   Genes: algn-12
   KEGG R06260

14. dolichyl-phosphate-mannose-glycolipid alpha-mannosyltransferase (8man to 9man), EC 2.4.1.261
   Dolichyl phosphate D-mannose + (alpha-D-Mannosyl)7-beta-D-mannosyl-diacetylchitobiosyldiphosphodolichol -> (alpha-D-Mannosyl)8-beta-D-mannosyl-diacetylchitobiosyldiphosphodolichol + Dolichol phosphate + H+  (cytosol)
   Genes: algn-9
   KEGG R06261

15. dolichyl-P-Glc:Glc1Man9GlcNAc2-PP-dolichol alpha-1,3-glucosyltransferase, EC 2.4.1.265
   Dolichyl beta-D-glucosyl phosphate + alpha-D-Glucosyl-(alpha-D-mannosyl)8-beta-D-mannosyl-diacetylchitobiosyldiphosphodolichol -> Dolichol phosphate + (alpha-D-Glucosyl)2-(alpha-D-mannosyl)8-beta-D-mannosyl-diacetylchitobiosyldiphosphodolichol + H+  (cytosol)
   Genes: algn-8
   KEGG R06263

16. dolichyl-P-Glc:Glc2Man9GlcNAc2-PP-dolichol alpha-1,2-glucosyltransferase, EC 2.4.1.256
   Dolichyl beta-D-glucosyl phosphate + (alpha-D-Glucosyl)2-(alpha-D-mannosyl)8-beta-D-mannosyl-diacetylchitobiosyldiphosphodolichol -> (alpha-D-Glucosyl)3-(alpha-D-mannosyl)8-beta-D-mannosyl-diacetylchitobiosyldiphosphodolichol + Dolichol phosphate + H+  (cytosol)
   Genes: algn-10
   KEGG R06264

17. dolichyl-diphosphooligosaccharide-protein glycotransferase, EC 2.4.99.18
   protein-linked asparagine residue (N-glycosylation site) + (alpha-D-Glucosyl)3-(alpha-D-mannosyl)8-beta-D-mannosyl-diacetylchitobiosyldiphosphodolichol -> Dolichol diphosphate + (alpha-D-Glucosyl)3-(alpha-D-mannosyl)8-beta-D-mannosyl-diacetylchitobiosyl-L-asparagine (protein) + H+  (cytosol)
   Genes: stt-3
   KEGG R05976

18. mannosyl-oligosaccharide glucosidase, EC 3.2.1.106
   (alpha-D-Glucosyl)3-(alpha-D-mannosyl)8-beta-D-mannosyl-diacetylchitobiosyl-L-asparagine (protein) + H2O -> (alpha-D-Glucosyl)2-(alpha-D-mannosyl)8-beta-D-mannosyl-diacetylchitobiosyl-L-asparagine (protein) + D-Glucose  (cytosol)
   Genes: mogs-1
   KEGG R05979

19. glucan 1,3-alpha-glucosidase (acting on g2m8masn), EC 3.2.1.84
   (alpha-D-Glucosyl)2-(alpha-D-mannosyl)8-beta-D-mannosyl-diacetylchitobiosyl-L-asparagine (protein) + H2O -> (alpha-D-Glucosyl)-(alpha-D-mannosyl)8-beta-D-mannosyl-diacetylchitobiosyl-L-asparagine (protein) + D-Glucose  (cytosol)
   Genes: aagr-3 or aagr-4
   KEGG R05980

20. glucan 1,3-alpha-glucosidase (acting on g1m8masn), EC 3.2.1.84
   (alpha-D-Glucosyl)-(alpha-D-mannosyl)8-beta-D-mannosyl-diacetylchitobiosyl-L-asparagine (protein) + H2O -> (alpha-D-mannosyl)8-beta-D-mannosyl-diacetylchitobiosyl-L-asparagine (protein) + D-Glucose  (cytosol)
   Genes: aagr-3 or aagr-4
   KEGG R05981

21. mannosyl-oligosaccharide 1,2-alpha-mannosidase, EC 3.2.1.113
   4 H2O + (alpha-D-mannosyl)8-beta-D-mannosyl-diacetylchitobiosyl-L-asparagine (protein) -> (alpha-D-mannosyl)4-beta-D-mannosyl-diacetylchitobiosyl-L-asparagine (protein) + 4 D-Mannose  (cytosol)
   Genes: mans-1 or mans-2 or mans-3 or mans-4
   KEGG R05982

22. alpha-1,3-mannosyl-glycoprotein 2-beta-N-acetylglucosaminyltransferase, EC 2.4.1.101
   (alpha-D-mannosyl)4-beta-D-mannosyl-diacetylchitobiosyl-L-asparagine (protein) + UDP-N-acetyl-D-glucosamine -> UDP + H+ + (N-acetyl-D-glucosaminyl-(alpha-D-mannosyl)4-beta-D-mannosyl-diacetylchitobiosyl)-L-asparagine (protein)  (cytosol)
   Genes: gly-12 or gly-13 or gly-14
   KEGG R05983

23. mannosyl-oligosaccharide 1,3-1,6-alpha-mannosidase (acting on nm4masn), EC 3.2.1.114
   H2O + (N-acetyl-D-glucosaminyl-(alpha-D-mannosyl)4-beta-D-mannosyl-diacetylchitobiosyl)-L-asparagine (protein) -> M4Gn3 + D-Mannose  (cytosol)
   Genes: aman-2
   KEGG R05984

24. mannosyl-oligosaccharide 1,3-1,6-alpha-mannosidase (acting on nm3masn), EC 3.2.1.114
   M4Gn3 + H2O -> (N-acetyl-D-glucosaminyl-(alpha-D-mannosyl)2-beta-D-mannosyl-diacetylchitobiosyl)-L-asparagine (protein) + D-Mannose  (cytosol)
   Genes: aman-2
   KEGG R05984

25. alpha-1,6-mannosyl-glycoprotein 2-beta-N-acetylglucosaminyltransferase, EC 2.4.1.143
   UDP-N-acetyl-D-glucosamine + (N-acetyl-D-glucosaminyl-(alpha-D-mannosyl)2-beta-D-mannosyl-diacetylchitobiosyl)-L-asparagine (protein) -> ((N-acetyl-D-glucosaminyl)2-(alpha-D-mannosyl)2-beta-D-mannosyl-diacetylchitobiosyl)-L-asparagine (protein) + UDP + H+  (cytosol)
   Genes: gly-20
   KEGG R05985

26. glycoprotein 6-alpha-L-fucosyltransferase (acting on n2m2masn), EC 2.4.1.68
   ((N-acetyl-D-glucosaminyl)2-(alpha-D-mannosyl)2-beta-D-mannosyl-diacetylchitobiosyl)-L-asparagine (protein) + GDP-L-fucose -> GDP + H+ + N4-{N-Acetyl-beta-D-glucosaminyl-(1,2)-alpha-D-mannosyl-(1,3)-[N-acetyl-beta-D-glucosaminyl-(1,2)-alpha-D-mannosyl-(1,6)]-beta-D-mannosyl-(1,4)-N-acetyl-beta-D-glucosaminyl-(1,4)-[alpha-L-fucosyl-(1,6)]-N-acetyl-beta-D-glucosaminyl}asparagine  (cytosol)
   Genes: fut-8
   KEGG R05988

27. UDP-galactose:N-acetyl-beta-D-glucosaminylglycopeptide beta-1,4-galactosyltransferase, EC 2.4.1.38
   2 UDPgalactose + N4-{N-Acetyl-beta-D-glucosaminyl-(1,2)-alpha-D-mannosyl-(1,3)-[N-acetyl-beta-D-glucosaminyl-(1,2)-alpha-D-mannosyl-(1,6)]-beta-D-mannosyl-(1,4)-N-acetyl-beta-D-glucosaminyl-(1,4)-[alpha-L-fucosyl-(1,6)]-N-acetyl-beta-D-glucosaminyl}asparagine -> 2 UDP + {[galactosyl-(1,4)-N-Acetyl-glucosaminyl-(1,2)-mannosyl-(1,3)-],[N-acetyl-glucosaminyl-(1,2)-mannosyl-(1,6)-]mannosyl-(1,4)-N-acetyl-glucosaminyl-(1,4)-[fucosyl-(1,6)]-N-acetyl-glucosaminyl}asparagine + 2 H+  (cytosol)
   Genes: bre-4
   KEGG R05989

Genes: algn-9, algn-3, mogs-1, algn-2, algn-1, algn-14, algn-13, stt-3, algn-7, algn-6, algn-8, algn-12, algn-10, algn-11, aman-2, algn-5, dpm-1, dpm-3, dolk-1, gly-20, mans-1, mans-2, mans-3, mans-4, gly-12, gly-13, gly-14, aagr-3, aagr-4, fut-8, bre-4

Subsystem: N-Glycan biosynthesis